Phospholipid Biosynthesis CL(14:0/16:0/16:1(9Z)/14:0) (SMP0611207)

Organism: Raoultella planticola ATCC 33531
Category: Metabolite Pathway / Metabolic
Propagated by homology from SMP0001052

Metabolites
acyl-[acp] ; a holo-[acyl-carrier protein]; Carbon dioxide; CDP-DG(14:0/16:0); CDP-DG(16:1(9Z)/14:0); CL(14:0/16:0/16:1(9Z)/14:0); Coenzyme A; Cytidine monophosphate; Cytidine triphosphate; Dihydroxyacetone phosphate; Ethanolamine; Glycerol; Glycerol 3-phosphate; Hydrogen Ion; L-Serine; LysoPA(14:0/0:0); NADP; NADPH; PA(14:0/16:0); PE(14:0/16:0); PG(14:0/16:0); PG(16:1(9Z)/14:0); PGP(16:1(9Z)/14:0); Phosphate; PS(14:0/16:0); Pyrophosphate; Tetradecanoyl-CoA ; Water

Summary
Phospholipids are membrane components in E. coli. The major phospholipids of E. coli are phosphatidylethanolamine, phosphatidylglycerol, and cardiolipin. All phospholipids contain sn-glycerol-3-phosphate esterified with fatty acids at the sn-1 and sn-2 positions. The reaction starts from a glycerone phosphate (dihydroxyacetone phosphate) produced in glycolysis. The glycerone phosphate is transformed into an sn-glycerol 3-phosphate (glycerol 3 phosphate) by NADPH-driven glycerol-3-phosphate dehydrogenase. sn-Glycerol 3-phosphate is transformed to a 1-acyl-sn-glycerol 3-phosphate (lysophosphatidic acid). This can be achieved by an sn-glycerol-3-phosphate acyltransferase that interacts either with a long-chain acyl-CoA or with an acyl-[acp]. The 1-acyl-sn-glycerol 3-phosphate is transformed into a 1,2-diacyl-sn-glycerol 3-phosphate (phosphatidic acid) through a 1-acylglycerol-3-phosphate O-acyltransferase. This compound is then converted into a CPD-diacylglycerol through a CTP phosphatidate cytididyltransferase. CPD-diacylglycerol can be transformed either into an L-1-phosphatidylserine or an L-1-phosphatidylglycerol-phosphate through a phosphatidylserine synthase or a phosphatidylglycerophosphate synthase, respectively. The L-1-phosphatidylserine transforms into L-1-phosphatidylethanolamine through a phosphatidylserine decarboxylase. On the other hand, L-1-phosphatidylglycerol-phosphate gets transformed into an L-1-phosphatidyl-glycerol through a phosphatidylglycerophosphatase. These 2 products combine to produce a cardiolipin and an ethanolamine. The L-1 phosphatidyl-glycerol can also interact with cardiolipin synthase resulting in a glycerol and a cardiolipin.